filtered-Reactions.tbl (DriesClose/Validation-PaRMMoSaHN): L-lysine biosynthesis VI
Organism: an organism or community that the file does not name
7 reactions and 8 genes.

reaction | equation | compartment | EC | gene rule | PMID
rxn00337_c0: ATP:L-aspartate 4-phosphotransferase | ATP + L-Aspartate <-> ADP + 4-Phospho-L-aspartate | cytosol | 2.7.2.4 | KMAKEL_11755 | -
rxn01643_c0: L-Aspartate-4-semialdehyde:NADP+ oxidoreductase (phosphorylating) | Phosphate + NADP + L-Aspartate4-semialdehyde <-> H+ + NADPH + 4-Phospho-L-aspartate | cytosol | 1.2.1.11 | KMAKEL_01320 | -
rxn01644_c0: L-Aspartate-4-semialdehyde hydro-lyase (adding pyruvate and cyclizing) | Pyruvate + L-Aspartate4-semialdehyde -> H+ + H2O + (2S,4S)-4-Hydroxy-2,3,4,5-tetrahydrodipicolinate | cytosol | 4.3.3.7, 4.2.1.52 | KMAKEL_11685 | -
rxn02928_c0: 2,3,4,5-Tetrahydrodipicolinate:NAD+ oxidoreductase | H+ + NADH + (2S,4S)-4-Hydroxy-2,3,4,5-tetrahydrodipicolinate -> H2O + NAD + tetrahydrodipicolinate | cytosol | 1.17.1.8, 1.3.1.26 | KMAKEL_11690 | -
rxn02929_c0: 2,3,4,5-Tetrahydrodipicolinate:NADP+ oxidoreductase | H+ + NADPH + (2S,4S)-4-Hydroxy-2,3,4,5-tetrahydrodipicolinate -> H2O + NADP + tetrahydrodipicolinate | cytosol | 1.17.1.8, 1.3.1.26 | KMAKEL_11690 | -
rxn01974_c0: LL-2,6-Diaminoheptanedioate 2-epimerase | LL-2,6-Diaminopimelate <-> meso-2,6-Diaminopimelate | cytosol | 5.1.1.7 | KMAKEL_05115 or KMAKEL_11735 or KMAKEL_12710 | -
rxn07441_c0: LL-2,6-diaminoheptanedioate:2-oxoglutarate aminotransferase | 2-Oxoglutarate + LL-2,6-Diaminopimelate -> H+ + H2O + L-Glutamate + tetrahydrodipicolinate | cytosol | 2.6.1.83 | KMAKEL_01095 | -

Genes: KMAKEL_11755, KMAKEL_01320, KMAKEL_11685, KMAKEL_05115, KMAKEL_11735, KMAKEL_12710, KMAKEL_11690, KMAKEL_01095